Cardiolipin Biosynthesis CL(i-13:0/15:0/a-15:0/i-21:0) (SMP0680370)

Organism: Rattus norvegicus
Category: Metabolite Pathway / Metabolic
Propagated by homology from SMP0232794

Summary:
Cardiolipin (CL) is an important component of the inner mitochondrial membrane where it constitutes about 20% of the total lipid composition. It is essential for the optimal function of numerous enzymes that are involved in mitochondrial energy metabolism (Wikipedia). Cardiolipin biosynthesis occurs mainly in the mitochondria, but there also exists an alternative synthesis route for CDP-diacylglycerol that takes place in the endoplasmic reticulum. This second route may supplement this pathway. All membrane-localized enzymes are coloured dark green in the image. First, dihydroxyacetone phosphate (or glycerone phosphate) from glycolysis is used by the cytosolic enzyme glycerol-3-phosphate dehydrogenase [NAD(+)] to synthesize sn-glycerol 3-phosphate. Second, the mitochondrial outer membrane enzyme glycerol-3-phosphate acyltransferase esterifies an acyl-group to the sn-1 position of sn-glycerol 3-phosphate to form 1-acyl-sn-glycerol 3-phosphate (lysophosphatidic acid or LPA). Third, the enzyme 1-acyl-sn-glycerol-3-phosphate acyltransferase converts LPA into phosphatidic acid (PA or 1,2-diacyl-sn-glycerol 3-phosphate) by esterifying an acyl-group to the sn-2 position of the glycerol backbone. PA is then transferred to the inner mitochondrial membrane to continue cardiolipin synthesis. Fourth, magnesium-dependent phosphatidate cytidylyltransferase catalyzes the conversion of PA into CDP-diacylglycerol. Fifth, CDP-diacylglycerol--glycerol-3-phosphate 3-phosphatidyltransferase synthesizes phosphatidylglycerophosphate (PGP). Sixth, phosphatidylglycerophosphatase and protein-tyrosine phosphatase dephosphorylates PGP to form phosphatidylglycerol (PG). Last, cardiolipin synthase catalyzes the synthesis of cardiolipin by transferring a phosphatidyl group from a second CDP-diacylglycerol to PG. It requires a divalent metal cation cofactor.

References:
PMID 15057822, PMID 22673903, PMID 15489334, PMID 15632090